Transport, periplasmatic in Escherichia coli DEC3E (part 6 of 6)
Subsystem of AGORA2 Escherichia coli DEC3E, a genome-scale metabolic model of Escherichia coli DEC3E, version 2.01. It holds 1140 reactions.

- H+ [periplasm] + SCH 57871 Glucuronide [periplasm] → H+ [cytosol] + SCH 57871 Glucuronide [cytosol]. Glucuronate transport in via proton symport SCH 57871 Glucuronide, periplasmatic, no gene assigned.
- SCH 57871 [cytosol] → SCH 57871 [periplasm]. beta-glucuronidase reaction product export SCH 57871, periplasmatic, no gene assigned.
- SCH 57871 [extracellular space] ⇌ SCH 57871 [periplasm]. SCH 57871 diffusion extracellular to periplasm, no gene assigned.
- selenite [extracellular space] ⇌ selenite [periplasm]. selenite diffusion extracellular to periplasm, no gene assigned.
- selenate [extracellular space] ⇌ selenate [periplasm]. selenate diffusion extracellular to periplasm, no gene assigned.
- D-serine [extracellular space] ⇌ D-serine [periplasm]. D-serine diffusion extracellular to periplasm, no gene assigned.
- H+ [periplasm] + D-serine [periplasm] ⇌ H+ [cytosol] + D-serine [cytosol]. d_Serine transport via proton symport, periplasmatic, no gene assigned.
- L-serine [extracellular space] ⇌ L-serine [periplasm]. L-serine diffusion extracellular to periplasm, no gene assigned.
- H+ [periplasm] + L-serine [periplasm] → H+ [cytosol] + L-serine [cytosol]. Major Facilitator (Mfs) Tcdb:2.A.18.8.1, periplasmatic, no gene assigned.
- L-serine [periplasm] ⇌ L-serine [cytosol]. Major Facilitator (Mfs) Tcdb:2.A.1.44.1, periplasmatic, no gene assigned.
- Nw 1689 Acyl Glucuronide [extracellular space] ⇌ Nw 1689 Acyl Glucuronide [periplasm]. Nw 1689 Acyl Glucuronide diffusion extracellular to periplasm, no gene assigned.
- H+ [periplasm] + Nw 1689 Acyl Glucuronide [periplasm] → H+ [cytosol] + Nw 1689 Acyl Glucuronide [cytosol]. Glucuronate transport in via proton symport Nw 1689 Acyl Glucuronide, periplasmatic, no gene assigned.
- Nw 1689 (N-Dealkylated Safinamide) [cytosol] → Nw 1689 (N-Dealkylated Safinamide) [periplasm]. beta-glucuronidase reaction product export Nw 1689 (N-Dealkylated Safinamide), periplasmatic, no gene assigned.
- Nw 1689 (N-Dealkylated Safinamide) [extracellular space] ⇌ Nw 1689 (N-Dealkylated Safinamide) [periplasm]. Nw 1689 (N-Dealkylated Safinamide) diffusion extracellular to periplasm, no gene assigned.
- Sulfathiazole Glucuronide [extracellular space] ⇌ Sulfathiazole Glucuronide [periplasm]. Sulfathiazole Glucuronide diffusion extracellular to periplasm, no gene assigned.
- H+ [periplasm] + Sulfathiazole Glucuronide [periplasm] → H+ [cytosol] + Sulfathiazole Glucuronide [cytosol]. Glucuronate transport in via proton symport Sulfathiazole Glucuronide, periplasmatic, no gene assigned.
- Sulfathiazole [cytosol] → Sulfathiazole [periplasm]. beta-glucuronidase reaction product export Sulfathiazole, periplasmatic, no gene assigned.
- Sulfathiazole [extracellular space] ⇌ Sulfathiazole [periplasm]. Sulfathiazole diffusion extracellular to periplasm, no gene assigned.
- Siroheme [extracellular space] ⇌ Siroheme [periplasm]. Siroheme diffusion extracellular to periplasm, no gene assigned.
- ATP [cytosol] + H2O [cytosol] + Siroheme [periplasm] → ADP [cytosol] + H+ [cytosol] + phosphate [cytosol] + Siroheme [cytosol]. Siroheme transport via ABC system, periplasmatic, no gene assigned.
- simvastatin-acyl-glucuronide [extracellular space] ⇌ simvastatin-acyl-glucuronide [periplasm]. simvastatin-acyl-glucuronide diffusion extracellular to periplasm, no gene assigned.
- H+ [periplasm] + simvastatin-acyl-glucuronide [periplasm] → H+ [cytosol] + simvastatin-acyl-glucuronide [cytosol]. Glucuronate transport in via proton symport simvastatin-acyl-glucuronide, periplasmatic, no gene assigned.
- 2-Sulfamoylacetylphenol Glucuronide [extracellular space] ⇌ 2-Sulfamoylacetylphenol Glucuronide [periplasm]. 2-Sulfamoylacetylphenol Glucuronide diffusion extracellular to periplasm, no gene assigned.
- H+ [periplasm] + 2-Sulfamoylacetylphenol Glucuronide [periplasm] → H+ [cytosol] + 2-Sulfamoylacetylphenol Glucuronide [cytosol]. Glucuronate transport in via proton symport 2-Sulfamoylacetylphenol Glucuronide, periplasmatic, no gene assigned.
- 2-Sulfamoylacetylphenol [cytosol] → 2-Sulfamoylacetylphenol [periplasm]. beta-glucuronidase reaction product export 2-Sulfamoylacetylphenol, periplasmatic, no gene assigned.
- 2-Sulfamoylacetylphenol [extracellular space] ⇌ 2-Sulfamoylacetylphenol [periplasm]. 2-Sulfamoylacetylphenol diffusion extracellular to periplasm, no gene assigned.
- simvastatin dihydroxy acid form [cytosol] → simvastatin dihydroxy acid form [periplasm]. beta-glucuronidase reaction product export simvastatin dihydroxy acid form, periplasmatic, no gene assigned.
- simvastatin dihydroxy acid form [extracellular space] ⇌ simvastatin dihydroxy acid form [periplasm]. simvastatin dihydroxy acid form diffusion extracellular to periplasm, no gene assigned.
- SN38 glucuronide [extracellular space] ⇌ SN38 glucuronide [periplasm]. SN38 glucuronide diffusion extracellular to periplasm, no gene assigned.
- H+ [periplasm] + SN38 glucuronide [periplasm] → H+ [cytosol] + SN38 glucuronide [cytosol]. Glucuronate transport in via proton symport SN38 glucuronide, periplasmatic, no gene assigned.
- SN-38 [cytosol] → SN-38 [periplasm]. beta-glucuronidase reaction product export SN-38 (active metabolite of irinotecan), periplasmatic, no gene assigned.
- SN-38 [extracellular space] ⇌ SN-38 [periplasm]. SN-38 diffusion extracellular to periplasm, no gene assigned.
- sulfate [extracellular space] ⇌ sulfate [periplasm]. sulfate diffusion extracellular to periplasm, no gene assigned.
- H+ [periplasm] + sulfate [periplasm] ⇌ H+ [cytosol] + sulfate [cytosol]. sulfate transport in via proton symport, periplasmatic, no gene assigned.
- ATP [cytosol] + H2O [cytosol] + sulfate [periplasm] → ADP [cytosol] + H+ [cytosol] + phosphate [cytosol] + sulfate [cytosol]. sulfate transport via ABC system, periplasmatic (EC 3.6.3.25), no gene assigned.
- Spermidine [extracellular space] ⇌ Spermidine [periplasm]. Spermidine diffusion extracellular to periplasm, no gene assigned.
- ATP [cytosol] + H2O [cytosol] + Spermidine [periplasm] → ADP [cytosol] + H+ [cytosol] + phosphate [cytosol] + Spermidine [cytosol]. spermidine transport via ABC system, periplasmatic (EC 3.6.3.31), no gene assigned.
- Sulfinpyrazone Glucuronide [extracellular space] ⇌ Sulfinpyrazone Glucuronide [periplasm]. Sulfinpyrazone Glucuronide diffusion extracellular to periplasm, no gene assigned.
- H+ [periplasm] + Sulfinpyrazone Glucuronide [periplasm] → H+ [cytosol] + Sulfinpyrazone Glucuronide [cytosol]. Glucuronate transport in via proton symport Sulfinpyrazone Glucuronide, periplasmatic, no gene assigned.
- Sulfinpyrazone Sulfone Glucuronide [extracellular space] ⇌ Sulfinpyrazone Sulfone Glucuronide [periplasm]. Sulfinpyrazone Sulfone Glucuronide diffusion extracellular to periplasm, no gene assigned.
- H+ [periplasm] + Sulfinpyrazone Sulfone Glucuronide [periplasm] → H+ [cytosol] + Sulfinpyrazone Sulfone Glucuronide [cytosol]. Glucuronate transport in via proton symport Sulfinpyrazone Sulfone Glucuronide, periplasmatic, no gene assigned.
- Sulfinpyrazone Sulfone [cytosol] → Sulfinpyrazone Sulfone [periplasm]. beta-glucuronidase reaction product export Sulfinpyrazone Sulfone, periplasmatic, no gene assigned.
- Sulfinpyrazone Sulfone [extracellular space] ⇌ Sulfinpyrazone Sulfone [periplasm]. Sulfinpyrazone Sulfone diffusion extracellular to periplasm, no gene assigned.
- Sulfinpyrazone [cytosol] → Sulfinpyrazone [periplasm]. beta-glucuronidase reaction product export Sulfinpyrazone, periplasmatic, no gene assigned.
- Sulfinpyrazone [extracellular space] ⇌ Sulfinpyrazone [periplasm]. Sulfinpyrazone diffusion extracellular to periplasm, no gene assigned.
- Sitagliptin M3 (Ether Glucuronide Conjugate Of A Hydroxylated Derivative) [extracellular space] ⇌ Sitagliptin M3 (Ether Glucuronide Conjugate Of A Hydroxylated Derivative) [periplasm]. Sitagliptin M3 (Ether Glucuronide Conjugate Of A Hydroxylated Derivative) diffusion extracellular to periplasm, no gene assigned.
- H+ [periplasm] + Sitagliptin M3 (Ether Glucuronide Conjugate Of A Hydroxylated Derivative) [periplasm] → H+ [cytosol] + Sitagliptin M3 (Ether Glucuronide Conjugate Of A Hydroxylated Derivative) [cytosol]. Glucuronate transport in via proton symport Sitagliptin M3 (Ether Glucuronide Conjugate Of A Hydroxylated Derivative), periplasm... <Preview truncated at 128 characters>, no gene assigned.
- Sitagliptin M4 (N-Carbomyl Glucuronide Conjugate) [extracellular space] ⇌ Sitagliptin M4 (N-Carbomyl Glucuronide Conjugate) [periplasm]. Sitagliptin M4 (N-Carbomyl Glucuronide Conjugate) diffusion extracellular to periplasm, no gene assigned.
- H+ [periplasm] + Sitagliptin M4 (N-Carbomyl Glucuronide Conjugate) [periplasm] → H+ [cytosol] + Sitagliptin M4 (N-Carbomyl Glucuronide Conjugate) [cytosol]. Glucuronate transport in via proton symport Sitagliptin M4 (N-Carbomyl Glucuronide Conjugate), periplasmatic, no gene assigned.
- Sitagliptin [cytosol] → Sitagliptin [periplasm]. beta-glucuronidase reaction product export Sitagliptin, periplasmatic, no gene assigned.
- Sitagliptin [extracellular space] ⇌ Sitagliptin [periplasm]. Sitagliptin diffusion extracellular to periplasm, no gene assigned.
- Sucrose [extracellular space] ⇌ Sucrose [periplasm]. Sucrose diffusion extracellular to periplasm, no gene assigned.
- Phosphoenolpyruvate [cytosol] + Sucrose [periplasm] → Pyruvate [cytosol] + Sucrose 6-phosphate [cytosol]. sucrose transport via PEP:Pyr PTS, periplasmatic, no gene assigned.
- sulfoacetate [extracellular space] ⇌ sulfoacetate [periplasm]. sulfoacetate diffusion extracellular to periplasm, no gene assigned.
- ATP [cytosol] + H2O [cytosol] + sulfoacetate [periplasm] → ADP [cytosol] + H+ [cytosol] + phosphate [cytosol] + sulfoacetate [cytosol]. sulfoacetate transport via ABC system, periplasmatic, no gene assigned.
- S-4-Hydroxywarfarin Glucuronate [extracellular space] ⇌ S-4-Hydroxywarfarin Glucuronate [periplasm]. S-4-Hydroxywarfarin Glucuronate diffusion extracellular to periplasm, no gene assigned.
- S-4-Hydroxywarfarin Glucuronate [periplasm] + H+ [periplasm] → S-4-Hydroxywarfarin Glucuronate [cytosol] + H+ [cytosol]. Glucuronate transport in via proton symport S-4-Hydroxywarfarin Glucuronate, periplasmatic, no gene assigned.
- S-4-Hydroxywarfarin [cytosol] → S-4-Hydroxywarfarin [periplasm]. beta-glucuronidase reaction product export S-4-Hydroxywarfarin, periplasmatic, no gene assigned.
- S-4-Hydroxywarfarin [extracellular space] ⇌ S-4-Hydroxywarfarin [periplasm]. S-4-Hydroxywarfarin diffusion extracellular to periplasm, no gene assigned.
- S-6-Hydroxywarfarin Glucuronate [extracellular space] ⇌ S-6-Hydroxywarfarin Glucuronate [periplasm]. S-6-Hydroxywarfarin Glucuronate diffusion extracellular to periplasm, no gene assigned.
- S-6-Hydroxywarfarin Glucuronate [periplasm] + H+ [periplasm] → S-6-Hydroxywarfarin Glucuronate [cytosol] + H+ [cytosol]. Glucuronate transport in via proton symport S-6-Hydroxywarfarin Glucuronate, periplasmatic, no gene assigned.
- S-6-Hydroxywarfarin [cytosol] → S-6-Hydroxywarfarin [periplasm]. beta-glucuronidase reaction product export S-6-Hydroxywarfarin, periplasmatic, no gene assigned.
- S-6-Hydroxywarfarin [extracellular space] ⇌ S-6-Hydroxywarfarin [periplasm]. S-6-Hydroxywarfarin diffusion extracellular to periplasm, no gene assigned.
- D-Tagaturonate [extracellular space] ⇌ D-Tagaturonate [periplasm]. D-Tagaturonate diffusion extracellular to periplasm, no gene assigned.
- ATP [cytosol] + H2O [cytosol] + D-Tagaturonate [periplasm] → ADP [cytosol] + H+ [cytosol] + phosphate [cytosol] + D-Tagaturonate [cytosol]. D-Tagaturonate transport via ABC system, periplasmatic, no gene assigned.
- N-(2-Methyl-3-Chlorophenyl)-Anthranilic Acid [extracellular space] ⇌ N-(2-Methyl-3-Chlorophenyl)-Anthranilic Acid [periplasm]. N-(2-Methyl-3-Chlorophenyl)-Anthranilic Acid diffusion extracellular to periplasm, no gene assigned.
- H+ [periplasm] + N-(2-Methyl-3-Chlorophenyl)-Anthranilic Acid [periplasm] → H+ [cytosol] + N-(2-Methyl-3-Chlorophenyl)-Anthranilic Acid [cytosol]. Glucuronate transport in via proton symport N-(2-Methyl-3-Chlorophenyl)-Anthranilic Acid, periplasmatic, no gene assigned.
- Taurine [extracellular space] ⇌ Taurine [periplasm]. Taurine diffusion extracellular to periplasm, no gene assigned.
- ATP [cytosol] + H2O [cytosol] + Taurine [periplasm] → ADP [cytosol] + H+ [cytosol] + phosphate [cytosol] + Taurine [cytosol]. taurine transport via ABC system, periplasmatic (EC 3.6.3.36), no gene assigned.
- taurocholate [extracellular space] ⇌ taurocholate [periplasm]. Taurocholate diffusion extracellular to periplasm, no gene assigned.
- taurochenodeoxycholate [extracellular space] ⇌ taurochenodeoxycholate [periplasm]. taurochenodeoxycholate diffusion extracellular to periplasm, no gene assigned.
- Taurodeoxycholic acid [extracellular space] ⇌ Taurodeoxycholic acid [periplasm]. Taurodeoxycholic acid diffusion extracellular to periplasm, no gene assigned.
- Troglitazone Glucuronide [extracellular space] ⇌ Troglitazone Glucuronide [periplasm]. Troglitazone Glucuronide diffusion extracellular to periplasm, no gene assigned.
- H+ [periplasm] + Troglitazone Glucuronide [periplasm] → H+ [cytosol] + Troglitazone Glucuronide [cytosol]. Glucuronate transport in via proton symport Troglitazone Glucuronide, periplasmatic, no gene assigned.
- Troglitazone [cytosol] → Troglitazone [periplasm]. beta-glucuronidase reaction product export Troglitazone, periplasmatic, no gene assigned.
- Troglitazone [extracellular space] ⇌ Troglitazone [periplasm]. Troglitazone diffusion extracellular to periplasm, no gene assigned.
- 5,6,7,8-Tetrahydrofolate [cytosol] → 5,6,7,8-Tetrahydrofolate [periplasm]. Tetrahydrofolate secretion, periplasmatic, no gene assigned.
- 5,6,7,8-Tetrahydrofolate [extracellular space] ⇌ 5,6,7,8-Tetrahydrofolate [periplasm]. 5,6,7,8-Tetrahydrofolate diffusion extracellular to periplasm, no gene assigned.
- Thiamin [extracellular space] ⇌ Thiamin [periplasm]. Thiamin diffusion extracellular to periplasm, no gene assigned.
- ATP [cytosol] + H2O [cytosol] + Thiamin [periplasm] → ADP [cytosol] + H+ [cytosol] + phosphate [cytosol] + Thiamin [cytosol]. thiamine transport via ABC system, periplasmatic, no gene assigned.
- Thiamin [cytosol] → Thiamin [periplasm]. Thiamine export via diffusion, periplasmatic, no gene assigned.
- L-threonine [extracellular space] ⇌ L-threonine [periplasm]. L-threonine diffusion extracellular to periplasm, no gene assigned.
- H+ [periplasm] + L-threonine [periplasm] ⇌ H+ [cytosol] + L-threonine [cytosol]. L-threonine reversible transport via proton symport, periplasmatic, no gene assigned.
- thiomethyl-sulphoxide-conjugate-acetaminophen [cytosol] → thiomethyl-sulphoxide-conjugate-acetaminophen [periplasm]. beta-glucuronidase reaction product export thiomethyl-sulphoxide-conjugate-acetaminophen, periplasmatic, no gene assigned.
- thiomethyl-sulphoxide-conjugate-acetaminophen [extracellular space] ⇌ thiomethyl-sulphoxide-conjugate-acetaminophen [periplasm]. thiomethyl-sulphoxide-conjugate-acetaminophen diffusion extracellular to periplasm, no gene assigned.
- Thymidine [extracellular space] ⇌ Thymidine [periplasm]. Thymidine diffusion extracellular to periplasm, no gene assigned.
- H+ [periplasm] + Thymidine [periplasm] ⇌ H+ [cytosol] + Thymidine [cytosol]. Thymidine Transport in via Proton Symport Reversible, periplasmatic, no gene assigned.
- Sodium [periplasm] + Thymidine [periplasm] → Sodium [cytosol] + Thymidine [cytosol]. Thymidine Transport in via Sodium Symport, periplasmatic, no gene assigned.
- Tolfenamic Acid 1A [cytosol] → Tolfenamic Acid 1A [periplasm]. beta-glucuronidase reaction product export Tolfenamic Acid 1A, periplasmatic, no gene assigned.
- Tolfenamic Acid 1A [extracellular space] ⇌ Tolfenamic Acid 1A [periplasm]. Tolfenamic Acid 1A diffusion extracellular to periplasm, no gene assigned.
- Tolfenamic Acid 1B [cytosol] → Tolfenamic Acid 1B [periplasm]. beta-glucuronidase reaction product export Tolfenamic Acid 1B, periplasmatic, no gene assigned.
- Tolfenamic Acid 1B [extracellular space] ⇌ Tolfenamic Acid 1B [periplasm]. Tolfenamic Acid 1B diffusion extracellular to periplasm, no gene assigned.
- Tolfenamic Acid 1X [cytosol] → Tolfenamic Acid 1X [periplasm]. beta-glucuronidase reaction product export Tolfenamic Acid 1X, periplasmatic, no gene assigned.
- Tolfenamic Acid 1X [extracellular space] ⇌ Tolfenamic Acid 1X [periplasm]. Tolfenamic Acid 1X diffusion extracellular to periplasm, no gene assigned.
- Tolfenamic Acid 2A [cytosol] → Tolfenamic Acid 2A [periplasm]. beta-glucuronidase reaction product export Tolfenamic Acid 2A, periplasmatic, no gene assigned.
- Tolfenamic Acid 2A [extracellular space] ⇌ Tolfenamic Acid 2A [periplasm]. Tolfenamic Acid 2A diffusion extracellular to periplasm, no gene assigned.
- Tolfenamic Acid 2 [cytosol] → Tolfenamic Acid 2 [periplasm]. beta-glucuronidase reaction product export Tolfenamic Acid 2, periplasmatic, no gene assigned.
- Tolfenamic Acid 2 [extracellular space] ⇌ Tolfenamic Acid 2 [periplasm]. Tolfenamic Acid 2 diffusion extracellular to periplasm, no gene assigned.
- Tolfenamic Acid 3 [cytosol] → Tolfenamic Acid 3 [periplasm]. beta-glucuronidase reaction product export Tolfenamic Acid 3, periplasmatic, no gene assigned.
- Tolfenamic Acid 3 [extracellular space] ⇌ Tolfenamic Acid 3 [periplasm]. Tolfenamic Acid 3 diffusion extracellular to periplasm, no gene assigned.
- Tolfenamic Acid 4 [cytosol] → Tolfenamic Acid 4 [periplasm]. beta-glucuronidase reaction product export Tolfenamic Acid 4, periplasmatic, no gene assigned.
- Tolfenamic Acid 4 [extracellular space] ⇌ Tolfenamic Acid 4 [periplasm]. Tolfenamic Acid 4 diffusion extracellular to periplasm, no gene assigned.
- N-(2-Hydroxymethyl-3-Chlorophenyl)-Anthranilic Acid [extracellular space] ⇌ N-(2-Hydroxymethyl-3-Chlorophenyl)-Anthranilic Acid [periplasm]. N-(2-Hydroxymethyl-3-Chlorophenyl)-Anthranilic Acid  diffusion extracellular to periplasm, no gene assigned.
- H+ [periplasm] + N-(2-Hydroxymethyl-3-Chlorophenyl)-Anthranilic Acid [periplasm] → H+ [cytosol] + N-(2-Hydroxymethyl-3-Chlorophenyl)-Anthranilic Acid [cytosol]. Glucuronate transport in via proton symport N-(2-Hydroxymethyl-3-Chlorophenyl)-Anthranilic Acid, periplasmatic, no gene assigned.
- N-(2-Hydroxymethyl-3-Chloro-4-Hydroxyphenyl)-Anthranilic Acid [extracellular space] ⇌ N-(2-Hydroxymethyl-3-Chloro-4-Hydroxyphenyl)-Anthranilic Acid [periplasm]. N-(2-Hydroxymethyl-3-Chloro-4-Hydroxyphenyl)-Anthranilic Acid  diffusion extracellular to periplasm, no gene assigned.
- H+ [periplasm] + N-(2-Hydroxymethyl-3-Chloro-4-Hydroxyphenyl)-Anthranilic Acid [periplasm] → H+ [cytosol] + N-(2-Hydroxymethyl-3-Chloro-4-Hydroxyphenyl)-Anthranilic Acid [cytosol]. Glucuronate transport in via proton symport N-(2-Hydroxymethyl-3-Chloro-4-Hydroxyphenyl)-Anthranilic Acid, periplasmatic, no gene assigned.
- N-(2-Formyl-3-Chlorophenyl) Anthranilic Acid [extracellular space] ⇌ N-(2-Formyl-3-Chlorophenyl) Anthranilic Acid [periplasm]. N-(2-Formyl-3-Chlorophenyl) Anthranilic Acid  diffusion extracellular to periplasm, no gene assigned.
- H+ [periplasm] + N-(2-Formyl-3-Chlorophenyl) Anthranilic Acid [periplasm] → H+ [cytosol] + N-(2-Formyl-3-Chlorophenyl) Anthranilic Acid [cytosol]. Glucuronate transport in via proton symport N-(2-Formyl-3-Chlorophenyl) Anthranilic Acid, periplasmatic, no gene assigned.
- Tolfenamic Acid M4A [extracellular space] ⇌ Tolfenamic Acid M4A [periplasm]. Tolfenamic Acid M4A diffusion extracellular to periplasm, no gene assigned.
- H+ [periplasm] + Tolfenamic Acid M4A [periplasm] → H+ [cytosol] + Tolfenamic Acid M4A [cytosol]. Glucuronate transport in via proton symport Tolfenamic Acid M4A, periplasmatic, no gene assigned.
- N-(2-Methyl-3- Chloro-4-Hydroxyphenyl)-Anthranilic Acid [extracellular space] ⇌ N-(2-Methyl-3- Chloro-4-Hydroxyphenyl)-Anthranilic Acid [periplasm]. N-(2-Methyl-3- Chloro-4-Hydroxyphenyl)-Anthranilic Acid  diffusion extracellular to periplasm, no gene assigned.
- H+ [periplasm] + N-(2-Methyl-3- Chloro-4-Hydroxyphenyl)-Anthranilic Acid [periplasm] → H+ [cytosol] + N-(2-Methyl-3- Chloro-4-Hydroxyphenyl)-Anthranilic Acid [cytosol]. Glucuronate transport in via proton symport N-(2-Methyl-3- Chloro-4-Hydroxyphenyl)-Anthranilic Acid, periplasmatic, no gene assigned.
- Tolfenamic Acid M5A [extracellular space] ⇌ Tolfenamic Acid M5A [periplasm]. Tolfenamic Acid M5A diffusion extracellular to periplasm, no gene assigned.
- H+ [periplasm] + Tolfenamic Acid M5A [periplasm] → H+ [cytosol] + Tolfenamic Acid M5A [cytosol]. Glucuronate transport in via proton symport Tolfenamic Acid M5A, periplasmatic, no gene assigned.
- Tolfenamic Acid M5B [extracellular space] ⇌ Tolfenamic Acid M5B [periplasm]. Tolfenamic Acid M5B diffusion extracellular to periplasm, no gene assigned.
- H+ [periplasm] + Tolfenamic Acid M5B [periplasm] → H+ [cytosol] + Tolfenamic Acid M5B [cytosol]. Glucuronate transport in via proton symport Tolfenamic Acid M5B, periplasmatic, no gene assigned.
- N-(2-Methyl-3-Chloro-5-Hydroxyphenyl)-Anthranilic Acid [extracellular space] ⇌ N-(2-Methyl-3-Chloro-5-Hydroxyphenyl)-Anthranilic Acid [periplasm]. N-(2-Methyl-3-Chloro-5-Hydroxyphenyl)-Anthranilic Acid  diffusion extracellular to periplasm, no gene assigned.
- H+ [periplasm] + N-(2-Methyl-3-Chloro-5-Hydroxyphenyl)-Anthranilic Acid [periplasm] → H+ [cytosol] + N-(2-Methyl-3-Chloro-5-Hydroxyphenyl)-Anthranilic Acid [cytosol]. Glucuronate transport in via proton symport N-(2-Methyl-3-Chloro-5-Hydroxyphenyl)-Anthranilic Acid, periplasmatic, no gene assigned.
- N-(2-Methyl-3-Chloro-5-Hydroxyphenyl)-Anthranilic Acid [cytosol] → N-(2-Methyl-3-Chloro-5-Hydroxyphenyl)-Anthranilic Acid [periplasm]. beta-glucuronidase reaction product export N-(2-Methyl-3-Chloro-5-Hydroxyphenyl)-Anthranilic Acid, periplasmatic, no gene assigned.
- N-(2-Carboxy-3-Chlorophenyl)-Anthranilic Acid [extracellular space] ⇌ N-(2-Carboxy-3-Chlorophenyl)-Anthranilic Acid [periplasm]. N-(2-Carboxy-3-Chlorophenyl)-Anthranilic Acid  diffusion extracellular to periplasm, no gene assigned.
- H+ [periplasm] + N-(2-Carboxy-3-Chlorophenyl)-Anthranilic Acid [periplasm] → H+ [cytosol] + N-(2-Carboxy-3-Chlorophenyl)-Anthranilic Acid [cytosol]. Glucuronate transport in via proton symport N-(2-Carboxy-3-Chlorophenyl)-Anthranilic Acid, periplasmatic, no gene assigned.
- N-(2-Methyl-3-Chloro-4-Metoxyphenyl)-Anthranilic Acid [extracellular space] ⇌ N-(2-Methyl-3-Chloro-4-Metoxyphenyl)-Anthranilic Acid [periplasm]. N-(2-Methyl-3-Chloro-4-Metoxyphenyl)-Anthranilic Acid  diffusion extracellular to periplasm, no gene assigned.
- H+ [periplasm] + N-(2-Methyl-3-Chloro-4-Metoxyphenyl)-Anthranilic Acid [periplasm] → H+ [cytosol] + N-(2-Methyl-3-Chloro-4-Metoxyphenyl)-Anthranilic Acid [cytosol]. Glucuronate transport in via proton symport N-(2-Methyl-3-Chloro-4-Metoxyphenyl)-Anthranilic Acid, periplasmatic, no gene assigned.
- Tolfenamic Acid [cytosol] → Tolfenamic Acid [periplasm]. beta-glucuronidase reaction product export Tolfenamic Acid, periplasmatic, no gene assigned.
- Tolfenamic Acid [extracellular space] ⇌ Tolfenamic Acid [periplasm]. Tolfenamic Acid diffusion extracellular to periplasm, no gene assigned.
- Telmisartan Glucuronide [extracellular space] ⇌ Telmisartan Glucuronide [periplasm]. Telmisartan Glucuronide diffusion extracellular to periplasm, no gene assigned.
- H+ [periplasm] + Telmisartan Glucuronide [periplasm] → H+ [cytosol] + Telmisartan Glucuronide [cytosol]. Glucuronate transport in via proton symport Telmisartan Glucuronide, periplasmatic, no gene assigned.
- Telmisartan [cytosol] → Telmisartan [periplasm]. beta-glucuronidase reaction product export Telmisartan, periplasmatic, no gene assigned.
- Telmisartan [extracellular space] ⇌ Telmisartan [periplasm]. Telmisartan diffusion extracellular to periplasm, no gene assigned.
- thiomethyl-conjugate-acetaminophen [cytosol] → thiomethyl-conjugate-acetaminophen [periplasm]. beta-glucuronidase reaction product export thiomethyl-conjugate-acetaminophen, periplasmatic, no gene assigned.
- thiomethyl-conjugate-acetaminophen [extracellular space] ⇌ thiomethyl-conjugate-acetaminophen [periplasm]. thiomethyl-conjugate-acetaminophen diffusion extracellular to periplasm, no gene assigned.
- Trimethylamine N-oxide [extracellular space] ⇌ Trimethylamine N-oxide [periplasm]. Trimethylamine N-oxide diffusion extracellular to periplasm, no gene assigned.
- trimethylamine [extracellular space] ⇌ trimethylamine [periplasm]. trimethylamine diffusion extracellular to periplasm, no gene assigned.
- Tolcapone N-Acetyl Amino Glucuronide [extracellular space] ⇌ Tolcapone N-Acetyl Amino Glucuronide [periplasm]. Tolcapone N-Acetyl Amino Glucuronide diffusion extracellular to periplasm, no gene assigned.
- H+ [periplasm] + Tolcapone N-Acetyl Amino Glucuronide [periplasm] → H+ [cytosol] + Tolcapone N-Acetyl Amino Glucuronide [cytosol]. Glucuronate transport in via proton symport Tolcapone N-Acetyl Amino Glucuronide, periplasmatic, no gene assigned.
- Tolcapone N-Acetyl Amino Metabolite [cytosol] → Tolcapone N-Acetyl Amino Metabolite [periplasm]. beta-glucuronidase reaction product export Tolcapone N-Acetyl Amino Metabolite, periplasmatic, no gene assigned.
- Tolcapone N-Acetyl Amino Metabolite [extracellular space] ⇌ Tolcapone N-Acetyl Amino Metabolite [periplasm]. Tolcapone N-Acetyl Amino Metabolite diffusion extracellular to periplasm, no gene assigned.
- Tolcapone Amine Glucuronide [extracellular space] ⇌ Tolcapone Amine Glucuronide [periplasm]. Tolcapone Amine Glucuronide diffusion extracellular to periplasm, no gene assigned.
- H+ [periplasm] + Tolcapone Amine Glucuronide [periplasm] → H+ [cytosol] + Tolcapone Amine Glucuronide [cytosol]. Glucuronate transport in via proton symport Tolcapone Amine Glucuronide, periplasmatic, no gene assigned.
- Tolcapone Amine Derivative [cytosol] → Tolcapone Amine Derivative [periplasm]. beta-glucuronidase reaction product export Tolcapone Amine Derivative, periplasmatic, no gene assigned.
- Tolcapone Amine Derivative [extracellular space] ⇌ Tolcapone Amine Derivative [periplasm]. Tolcapone Amine Derivative diffusion extracellular to periplasm, no gene assigned.
- Tolcapone 3-Beta-D-Glucuronide [extracellular space] ⇌ Tolcapone 3-Beta-D-Glucuronide [periplasm]. Tolcapone 3-Beta-D-Glucuronide diffusion extracellular to periplasm, no gene assigned.
- H+ [periplasm] + Tolcapone 3-Beta-D-Glucuronide [periplasm] → H+ [cytosol] + Tolcapone 3-Beta-D-Glucuronide [cytosol]. Glucuronate transport in via proton symport Tolcapone 3-Beta-D-Glucuronide, periplasmatic, no gene assigned.
- Tolcapone [cytosol] → Tolcapone [periplasm]. beta-glucuronidase reaction product export Tolcapone?Ñ?è, periplasmatic, no gene assigned.
- Tolcapone [extracellular space] ⇌ Tolcapone [periplasm]. Tolcapone?Ñ?è diffusion extracellular to periplasm, no gene assigned.
- Tempol Hydroxylamine [cytosol] → Tempol Hydroxylamine [periplasm]. beta-glucuronidase reaction product export Tempol Hydroxylamine, periplasmatic, no gene assigned.
- Tempol Hydroxylamine [extracellular space] ⇌ Tempol Hydroxylamine [periplasm]. Tempol Hydroxylamine diffusion extracellular to periplasm, no gene assigned.
- Tempol 1-O-Glucuronide And 4-O-Glucoside [extracellular space] ⇌ Tempol 1-O-Glucuronide And 4-O-Glucoside [periplasm]. Tempol 1-O-Glucuronide And 4-O-Glucoside diffusion extracellular to periplasm, no gene assigned.
- H+ [periplasm] + Tempol 1-O-Glucuronide And 4-O-Glucoside [periplasm] → H+ [cytosol] + Tempol 1-O-Glucuronide And 4-O-Glucoside [cytosol]. Glucuronate transport in via proton symport Tempol 1-O-Glucuronide And 4-O-Glucoside, periplasmatic, no gene assigned.
- Tempol 4-O-Glucuronide [extracellular space] ⇌ Tempol 4-O-Glucuronide [periplasm]. Tempol 4-O-Glucuronide diffusion extracellular to periplasm, no gene assigned.
- H+ [periplasm] + Tempol 4-O-Glucuronide [periplasm] → H+ [cytosol] + Tempol 4-O-Glucuronide [cytosol]. Glucuronate transport in via proton symport Tempol 4-O-Glucuronide, periplasmatic, no gene assigned.
- Tempol 4-O-Glucoside [cytosol] → Tempol 4-O-Glucoside [periplasm]. beta-glucuronidase reaction product export Tempol 4-O-Glucoside, periplasmatic, no gene assigned.
- Tempol 4-O-Glucoside [extracellular space] ⇌ Tempol 4-O-Glucoside [periplasm]. Tempol 4-O-Glucoside diffusion extracellular to periplasm, no gene assigned.
- Trehalose [extracellular space] ⇌ Trehalose [periplasm]. Trehalose diffusion extracellular to periplasm, no gene assigned.
- Phosphoenolpyruvate [cytosol] + Trehalose [periplasm] → Pyruvate [cytosol] + alpha,alpha-Trehalose 6-phosphate [cytosol]. trehalose transport via PEP:Pyr PTS, periplasmatic (EC 2.7.1.69), no gene assigned.
- L-tryptophan [extracellular space] ⇌ L-tryptophan [periplasm]. L-tryptophan diffusion extracellular to periplasm, no gene assigned.
- H+ [periplasm] + L-tryptophan [periplasm] ⇌ H+ [cytosol] + L-tryptophan [cytosol]. L-tryptophan reversible transport via proton symport, periplasmatic, no gene assigned.
- thiomethyl-sulphoxide-acetaminophen-glucuronide [extracellular space] ⇌ thiomethyl-sulphoxide-acetaminophen-glucuronide [periplasm]. thiomethyl-sulphoxide-acetaminophen-glucuronide diffusion extracellular to periplasm, no gene assigned.
- H+ [periplasm] + thiomethyl-sulphoxide-acetaminophen-glucuronide [periplasm] → H+ [cytosol] + thiomethyl-sulphoxide-acetaminophen-glucuronide [cytosol]. Glucuronate transport in via proton symport thiomethyl-sulphoxide-acetaminophen-glucuronide, periplasmatic, no gene assigned.
- thiosulfate(2-) [extracellular space] ⇌ thiosulfate(2-) [periplasm]. thiosulfate(2-) diffusion extracellular to periplasm, no gene assigned.
- ATP [cytosol] + H2O [cytosol] + thiosulfate(2-) [periplasm] → ADP [cytosol] + H+ [cytosol] + phosphate [cytosol] + thiosulfate(2-) [cytosol]. thiosulfate transport via ABC system, periplasmatic (EC 3.6.3.25), no gene assigned.
- tetradecanoate (n-C14:0) [extracellular space] ⇌ tetradecanoate (n-C14:0) [periplasm]. tetradecanoate (n-C14:0) diffusion extracellular to periplasm, no gene assigned.
- H+ [periplasm] + tetradecanoate (n-C14:0) [periplasm] → H+ [cytosol] + tetradecanoate (n-C14:0) [cytosol]. Tetradecanoate transport via proton symport, periplasmatic, no gene assigned.
- L-tyrosine [extracellular space] ⇌ L-tyrosine [periplasm]. L-tyrosine diffusion extracellular to periplasm, no gene assigned.
- H+ [periplasm] + L-tyrosine [periplasm] ⇌ H+ [cytosol] + L-tyrosine [cytosol]. L-tyrosine reversible transport via proton symport, periplasmatic, no gene assigned.
- uracil [extracellular space] ⇌ uracil [periplasm]. uracil diffusion extracellular to periplasm, no gene assigned.
- H+ [periplasm] + uracil [periplasm] → H+ [cytosol] + uracil [cytosol]. uracil transport in via proton symport, periplasmatic, no gene assigned.
- Uridine [extracellular space] ⇌ Uridine [periplasm]. Uridine diffusion extracellular to periplasm, no gene assigned.
- H+ [periplasm] + Uridine [periplasm] ⇌ H+ [cytosol] + Uridine [cytosol]. Uridine Transport in via Proton Symport Reversible, periplasmatic, no gene assigned.
- Sodium [periplasm] + Uridine [periplasm] → Sodium [cytosol] + Uridine [cytosol]. Uridine Transport in via Sodium Symport, periplasmatic, no gene assigned.
- L-valine [extracellular space] ⇌ L-valine [periplasm]. L-valine diffusion extracellular to periplasm, no gene assigned.
- ATP [cytosol] + H2O [cytosol] + L-valine [periplasm] → ADP [cytosol] + H+ [cytosol] + phosphate [cytosol] + L-valine [cytosol]. L-valine transport via ABC system, periplasmatic, no gene assigned.
- H+ [periplasm] + L-valine [periplasm] ⇌ H+ [cytosol] + L-valine [cytosol]. L-valine reversible transport via proton symport, periplasmatic, no gene assigned.
- Xanthine [extracellular space] ⇌ Xanthine [periplasm]. Xanthine diffusion extracellular to periplasm, no gene assigned.
- H+ [periplasm] + Xanthine [periplasm] → H+ [cytosol] + Xanthine [cytosol]. xanthine transport in via proton symport, periplasmatic, no gene assigned.
- aldehydo-D-xylose [extracellular space] ⇌ aldehydo-D-xylose [periplasm]. aldehydo-D-xylose diffusion extracellular to periplasm, no gene assigned.
- ATP [cytosol] + H2O [cytosol] + aldehydo-D-xylose [periplasm] → ADP [cytosol] + H+ [cytosol] + phosphate [cytosol] + aldehydo-D-xylose [cytosol]. D-xylose transport via ABC system, periplasmatic, no gene assigned.
- aldehydo-D-xylose [periplasm] ⇌ aldehydo-D-xylose [cytosol]. D-Xylose Reversible Transport, periplasmatic, no gene assigned.
- Zinc [extracellular space] ⇌ Zinc [periplasm]. Zinc diffusion extracellular to periplasm, no gene assigned.
- ATP [cytosol] + H2O [cytosol] + Zinc [periplasm] → ADP [cytosol] + H+ [cytosol] + phosphate [cytosol] + Zinc [cytosol]. zinc transport via ABC system, periplasmatic (EC 3.6.3.5), no gene assigned.